Transport, Inner Membrane in an organism or community that the file does not name (part 2 of 2)
Subsystem of P3_C8 (Mvgnu/glyclact), a genome-scale metabolic model of an organism or community that the file does not name. It holds 229 reactions and 108 genes.
The model file names no subsystems; reactions are grouped by the subsystem or pathway that their identifiers have in BiGG, VMH, KEGG or MetaCyc, so a group may be only a fragment of its pathway.

127. Maltose transport via ABC system (periplasm), EC 3.6.3.19
   ATP [cytosol] + H2O [cytosol] + Maltose [periplasm] => ADP [cytosol] + H+ [cytosol] + Maltose [cytosol] + Phosphate [cytosol]
   Genes: BCBOFKEN_03453
   Rhea 22132, 22133; MetaNetX MNXR101362

128. Malate transport via proton symport (3 H) (periplasm)
   3 H+ [periplasm] + L-Malate [periplasm] => 3 H+ [cytosol] + L-Malate [cytosol]
   Genes: BCBOFKEN_03591
   MetaNetX MNXR101371

129. Methanol reversible transport via diffusion (periplasm)
   Methanol [periplasm] <=> Methanol [cytosol]
   Genes: none (spontaneous)
   Rhea 34871, 34872; MetaNetX MNXR101464

130. D-methionine transport via ABC system (periplasm)
   ATP [cytosol] + H2O [cytosol] + D-Methionine [periplasm] => ADP [cytosol] + H+ [cytosol] + D-Methionine [cytosol] + Phosphate [cytosol]
   Genes: BCBOFKEN_02630 or BCBOFKEN_03670 or (BCBOFKEN_03670 and BCBOFKEN_05094) or (BCBOFKEN_03670 and BCBOFKEN_05092 and BCBOFKEN_05094)
   Rhea 29767, 29768; MetaNetX MNXR101472

131. Manganese transport in via permease (no H+)
   Manganese [cytosol] => Manganese [periplasm]
   Genes: BCBOFKEN_03125

132. Methanesulfonate transport via ABC system (periplasm)
   ATP [cytosol] + H2O [cytosol] + Methanesulfonate [periplasm] => ADP [cytosol] + H+ [cytosol] + Methanesulfonate [cytosol] + Phosphate [cytosol]
   Genes: BCBOFKEN_02624 or BCBOFKEN_05421
   MetaNetX MNXR101741

133. Nitrogen exchange, diffusion (periplasm)
   Nitrogen [periplasm] <=> Nitrogen [cytosol]
   MetaNetX MNXR101799

134. Nickel transport out via antiport (periplasm)
   H+ [periplasm] + Potassium [periplasm] + Nickel [cytosol] => H+ [cytosol] + Potassium [cytosol] + Nickel [periplasm]
   Genes: BCBOFKEN_03305 or BCBOFKEN_04063 or (BCBOFKEN_03305 and BCBOFKEN_05300) or (BCBOFKEN_04063 and BCBOFKEN_05300)
   MetaNetX MNXR101957

135. Nitrate transport via ABC system (periplasm), EC 3.6.3.26
   ATP [cytosol] + H2O [cytosol] + Nitrate [periplasm] => ADP [cytosol] + H+ [cytosol] + Nitrate [cytosol] + Phosphate [cytosol]
   Genes: BCBOFKEN_05421
   Rhea 13181, 13182; MetaNetX MNXR101991

136. Phosphatidate transport via ABC system (n-C12:0, periplasm)
   ATP [cytosol] + H2O [cytosol] + 1,2-didodecanoyl-sn-glycerol 3-phosphate [cytosol] => ADP [cytosol] + H+ [cytosol] + 1,2-didodecanoyl-sn-glycerol 3-phosphate [periplasm] + Phosphate [cytosol]
   Genes: BCBOFKEN_02131 or BCBOFKEN_02626 or BCBOFKEN_03501
   MetaNetX MNXR102304

137. Phosphatidate transport via ABC system (n-C14:0, periplasm)
   ATP [cytosol] + H2O [cytosol] + 1,2-ditetradecanoyl-sn-glycerol 3-phosphate [cytosol] => ADP [cytosol] + H+ [cytosol] + 1,2-ditetradecanoyl-sn-glycerol 3-phosphate [periplasm] + Phosphate [cytosol]
   Genes: BCBOFKEN_02131 or BCBOFKEN_02626 or BCBOFKEN_03501
   MetaNetX MNXR102305

138. Phosphatidate transport via ABC system (n-C14:1, periplasm)
   ATP [cytosol] + H2O [cytosol] + 1,2-ditetradec-7-enoyl-sn-glycerol 3-phosphate [cytosol] => ADP [cytosol] + H+ [cytosol] + 1,2-ditetradec-7-enoyl-sn-glycerol 3-phosphate [periplasm] + Phosphate [cytosol]
   Genes: BCBOFKEN_02131 or BCBOFKEN_02626 or BCBOFKEN_03501
   MetaNetX MNXR102306

139. Phosphatidate transport via ABC system (n-C16:0, periplasm)
   ATP [cytosol] + H2O [cytosol] + 1,2-dihexadecanoyl-sn-glycerol 3-phosphate [cytosol] => ADP [cytosol] + H+ [cytosol] + 1,2-dihexadecanoyl-sn-glycerol 3-phosphate [periplasm] + Phosphate [cytosol]
   Genes: BCBOFKEN_02131 or BCBOFKEN_02626 or BCBOFKEN_03501
   MetaNetX MNXR102307

140. Phosphatidate transport via ABC system (n-C16:1, periplasm)
   ATP [cytosol] + H2O [cytosol] + 1,2-dihexadec-9-enoyl-sn-glycerol 3-phosphate [cytosol] => ADP [cytosol] + H+ [cytosol] + 1,2-dihexadec-9-enoyl-sn-glycerol 3-phosphate [periplasm] + Phosphate [cytosol]
   Genes: BCBOFKEN_02131 or BCBOFKEN_02626 or BCBOFKEN_03501
   MetaNetX MNXR102308

141. Phosphatidate transport via ABC system (n-C18:0, periplasm)
   ATP [cytosol] + H2O [cytosol] + 1,2-dioctadecanoyl-sn-glycerol 3-phosphate [cytosol] => ADP [cytosol] + H+ [cytosol] + 1,2-dioctadecanoyl-sn-glycerol 3-phosphate [periplasm] + Phosphate [cytosol]
   Genes: BCBOFKEN_02131 or BCBOFKEN_02626 or BCBOFKEN_03501
   MetaNetX MNXR102309

142. Phosphatidate transport via ABC system (n-C18:1, periplasm)
   ATP [cytosol] + H2O [cytosol] + 1,2-dioctadec-11-enoyl-sn-glycerol 3-phosphate [cytosol] => ADP [cytosol] + H+ [cytosol] + 1,2-dioctadec-11-enoyl-sn-glycerol 3-phosphate [periplasm] + Phosphate [cytosol]
   Genes: BCBOFKEN_02131 or BCBOFKEN_02626 or BCBOFKEN_03501
   MetaNetX MNXR102310

143. Phosphatidylethanolamine transport via ABC system (n-C12:0, periplasm)
   ATP [cytosol] + H2O [cytosol] + Phosphatidylethanolamine (didodecanoyl, n-C12:0) [cytosol] => ADP [cytosol] + H+ [cytosol] + Phosphatidylethanolamine (didodecanoyl, n-C12:0) [periplasm] + Phosphate [cytosol]
   Genes: BCBOFKEN_02131 or BCBOFKEN_02626 or BCBOFKEN_03501
   MetaNetX MNXR102441

144. Phosphatidylethanolamine transport via ABC system (n-C14:0, periplasm)
   ATP [cytosol] + H2O [cytosol] + Phosphatidylethanolamine (ditetradecanoyl, n-C14:0) [cytosol] => ADP [cytosol] + H+ [cytosol] + Phosphatidylethanolamine (ditetradecanoyl, n-C14:0) [periplasm] + Phosphate [cytosol]
   Genes: BCBOFKEN_02131 or BCBOFKEN_02626 or BCBOFKEN_03501
   MetaNetX MNXR102442

145. Phosphatidylethanolamine transport via ABC system (n-C14:1, periplasm)
   ATP [cytosol] + H2O [cytosol] + Phosphatidylethanolamine (ditetradec-7-enoyl, n-C14:1) [cytosol] => ADP [cytosol] + H+ [cytosol] + Phosphatidylethanolamine (ditetradec-7-enoyl, n-C14:1) [periplasm] + Phosphate [cytosol]
   Genes: BCBOFKEN_02131 or BCBOFKEN_02626 or BCBOFKEN_03501
   MetaNetX MNXR102443

146. Phosphatidylethanolamine transport via ABC system (n-C16:0, periplasm)
   ATP [cytosol] + H2O [cytosol] + Phosphatidylethanolamine (dihexadecanoyl, n-C16:0) [cytosol] => ADP [cytosol] + H+ [cytosol] + Phosphatidylethanolamine (dihexadecanoyl, n-C16:0) [periplasm] + Phosphate [cytosol]
   Genes: BCBOFKEN_02131 or BCBOFKEN_02626 or BCBOFKEN_03501
   MetaNetX MNXR102444

147. Phosphatidylethanolamine transport via ABC system (n-C16:1, periplasm)
   ATP [cytosol] + H2O [cytosol] + Phosphatidylethanolamine (dihexadec-9enoyl, n-C16:1) [cytosol] => ADP [cytosol] + H+ [cytosol] + Phosphatidylethanolamine (dihexadec-9enoyl, n-C16:1) [periplasm] + Phosphate [cytosol]
   Genes: BCBOFKEN_02131 or BCBOFKEN_02626 or BCBOFKEN_03501
   MetaNetX MNXR102445

148. Phosphatidylethanolamine transport via ABC system (n-C18:0, periplasm)
   ATP [cytosol] + H2O [cytosol] + Phosphatidylethanolamine (dioctadecanoyl, n-C18:0) [cytosol] => ADP [cytosol] + H+ [cytosol] + Phosphatidylethanolamine (dioctadecanoyl, n-C18:0) [periplasm] + Phosphate [cytosol]
   Genes: BCBOFKEN_02131 or BCBOFKEN_02626 or BCBOFKEN_03501
   MetaNetX MNXR102450

149. Phosphatidylethanolamine transport via ABC system (n-C18:1, periplasm)
   ATP [cytosol] + H2O [cytosol] + Phosphatidylethanolamine (dioctadec-11-enoyl, n-C18:1) [cytosol] => ADP [cytosol] + H+ [cytosol] + Phosphatidylethanolamine (dioctadec-11-enoyl, n-C18:1) [periplasm] + Phosphate [cytosol]
   Genes: BCBOFKEN_02131 or BCBOFKEN_02626 or BCBOFKEN_03501
   MetaNetX MNXR102459

150. Phosphoenolpyruvate phosphate antiporter periplasm
   Phosphoenolpyruvate [periplasm] + Phosphate [cytosol] => Phosphoenolpyruvate [cytosol] + Phosphate [periplasm]
   Genes: BCBOFKEN_02710
   MetaNetX MNXR102490

151. N-Acetyl-D-glucosamine transport via PEP:Pyr PTS  (periplasm)
   N-Acetyl-D-glucosamine [periplasm] + Phosphoenolpyruvate [cytosol] => N-Acetyl-D-glucosamine 6-phosphate [cytosol] + Pyruvate [cytosol]
   Genes: BCBOFKEN_03528 or BCBOFKEN_03598
   MetaNetX MNXR95253

152. Cellobiose transport via PEPPyr PTS
   Cellobiose [extracellular space] + Phosphoenolpyruvate [cytosol] => 6-Phospho-beta-D-glucosyl-(1,4)-D-glucose [cytosol] + Pyruvate [cytosol]
   Genes: BCBOFKEN_02598 or BCBOFKEN_02661 or (BCBOFKEN_00326 and BCBOFKEN_00327) or (BCBOFKEN_00326 and BCBOFKEN_00327 and BCBOFKEN_02663) or (BCBOFKEN_00326 and BCBOFKEN_00327 and BCBOFKEN_02662 and BCBOFKEN_02663 and BCBOFKEN_02664)
   MetaNetX MNXR96586

153. D-glucose transport via PEP:Pyr PTS (periplasm)
   D-Glucose [periplasm] + Phosphoenolpyruvate [cytosol] => D-Glucose 6-phosphate [cytosol] + Pyruvate [cytosol]
   Genes: BCBOFKEN_03598
   MetaNetX MNXR100237

154. Phosphatidylglycerol transport via ABC system (n-C12:0, periplasm)
   ATP [cytosol] + H2O [cytosol] + Phosphatidylglycerol (didodecanoyl, n-C12:0) [cytosol] => ADP [cytosol] + H+ [cytosol] + Phosphatidylglycerol (didodecanoyl, n-C12:0) [periplasm] + Phosphate [cytosol]
   Genes: BCBOFKEN_02131 or BCBOFKEN_02626 or BCBOFKEN_03501
   MetaNetX MNXR102516

155. Phosphatidylglycerol transport via ABC system (n-C14:0, periplasm)
   ATP [cytosol] + H2O [cytosol] + Phosphatidylglycerol (ditetradecanoyl, n-C14:0) [cytosol] => ADP [cytosol] + H+ [cytosol] + Phosphatidylglycerol (ditetradecanoyl, n-C14:0) [periplasm] + Phosphate [cytosol]
   Genes: BCBOFKEN_02131 or BCBOFKEN_02626 or BCBOFKEN_03501
   MetaNetX MNXR102517

156. Phosphatidylglycerol transport via ABC system (n-C14:1, periplasm)
   ATP [cytosol] + H2O [cytosol] + Phosphatidylglycerol (ditetradec-7-enoyl, n-C14:1) [cytosol] => ADP [cytosol] + H+ [cytosol] + Phosphatidylglycerol (ditetradec-7-enoyl, n-C14:1) [periplasm] + Phosphate [cytosol]
   Genes: BCBOFKEN_02131 or BCBOFKEN_02626 or BCBOFKEN_03501
   MetaNetX MNXR102518

157. Phosphatidylglycerol transport via ABC system (n-C16:0, periplasm)
   ATP [cytosol] + H2O [cytosol] + Phosphatidylglycerol (dihexadecanoyl, n-C16:0) [cytosol] => ADP [cytosol] + H+ [cytosol] + Phosphatidylglycerol (dihexadecanoyl, n-C16:0) [periplasm] + Phosphate [cytosol]
   Genes: BCBOFKEN_02131 or BCBOFKEN_02626 or BCBOFKEN_03501
   MetaNetX MNXR102519

158. Phosphatidylglycerol transport via ABC system (n-C16:1, periplasm)
   ATP [cytosol] + H2O [cytosol] + Phosphatidylglycerol (dihexadec-9-enoyl, n-C16:1) [cytosol] => ADP [cytosol] + H+ [cytosol] + Phosphatidylglycerol (dihexadec-9-enoyl, n-C16:1) [periplasm] + Phosphate [cytosol]
   Genes: BCBOFKEN_02131 or BCBOFKEN_02626 or BCBOFKEN_03501
   MetaNetX MNXR102520

159. Phosphatidylglycerol transport via ABC system (n-C18:0, periplasm)
   ATP [cytosol] + H2O [cytosol] + Phosphatidylglycerol (dioctadecanoyl, n-C18:0) [cytosol] => ADP [cytosol] + H+ [cytosol] + Phosphatidylglycerol (dioctadecanoyl, n-C18:0) [periplasm] + Phosphate [cytosol]
   Genes: BCBOFKEN_02131 or BCBOFKEN_02626 or BCBOFKEN_03501
   MetaNetX MNXR102521

160. Phosphatidylglycerol transport via ABC system (n-C18:1, periplasm)
   ATP [cytosol] + H2O [cytosol] + Phosphatidylglycerol (dioctadec-11-enoyl, n-C18:1) [cytosol] => ADP [cytosol] + H+ [cytosol] + Phosphatidylglycerol (dioctadec-11-enoyl, n-C18:1) [periplasm] + Phosphate [cytosol]
   Genes: BCBOFKEN_02131 or BCBOFKEN_02626 or BCBOFKEN_03501
   MetaNetX MNXR102524

161. Phosphatidylglycerophosphate transport via ABC system (n-C12:0, periplasm)
   ATP [cytosol] + H2O [cytosol] + Phosphatidylglycerophosphate (didodecanoyl, n-C12:0) [cytosol] => ADP [cytosol] + H+ [cytosol] + Phosphatidylglycerophosphate (didodecanoyl, n-C12:0) [periplasm] + Phosphate [cytosol]
   Genes: BCBOFKEN_02131 or BCBOFKEN_02626 or BCBOFKEN_03501
   MetaNetX MNXR102550

162. Phosphatidylglycerophosphate transport via ABC system (n-C14:0, periplasm)
   ATP [cytosol] + H2O [cytosol] + Phosphatidylglycerophosphate (ditetradecanoyl, n-C14:0) [cytosol] => ADP [cytosol] + H+ [cytosol] + Phosphatidylglycerophosphate (ditetradecanoyl, n-C14:0) [periplasm] + Phosphate [cytosol]
   Genes: BCBOFKEN_02131 or BCBOFKEN_02626 or BCBOFKEN_03501
   MetaNetX MNXR102551

163. Phosphatidylglycerophosphate transport via ABC system (n-C14:1, periplasm)
   ATP [cytosol] + H2O [cytosol] + Phosphatidylglycerophosphate (ditetradec-7-enoyl, n-C14:1) [cytosol] => ADP [cytosol] + H+ [cytosol] + Phosphatidylglycerophosphate (ditetradec-7-enoyl, n-C14:1) [periplasm] + Phosphate [cytosol]
   Genes: BCBOFKEN_02131 or BCBOFKEN_02626 or BCBOFKEN_03501
   MetaNetX MNXR102552

164. Phosphatidylglycerophosphate transport via ABC system (n-C16:0, periplasm)
   ATP [cytosol] + H2O [cytosol] + Phosphatidylglycerophosphate (dihexadecanoyl, n-C16:0) [cytosol] => ADP [cytosol] + H+ [cytosol] + Phosphatidylglycerophosphate (dihexadecanoyl, n-C16:0) [periplasm] + Phosphate [cytosol]
   Genes: BCBOFKEN_02131 or BCBOFKEN_02626 or BCBOFKEN_03501
   MetaNetX MNXR102553

165. Phosphatidylglycerophosphate transport via ABC system (n-C16:1, periplasm)
   ATP [cytosol] + H2O [cytosol] + Phosphatidylglycerophosphate (dihexadec-9-enoyl, n-C16:1) [cytosol] => ADP [cytosol] + H+ [cytosol] + Phosphatidylglycerophosphate (dihexadec-9-enoyl, n-C16:1) [periplasm] + Phosphate [cytosol]
   Genes: BCBOFKEN_02131 or BCBOFKEN_02626 or BCBOFKEN_03501
   MetaNetX MNXR102554

166. Phosphatidylglycerophosphate transport via ABC system (n-C18:0, periplasm)
   ATP [cytosol] + H2O [cytosol] + Phosphatidylglycerophosphate (dioctadecanoyl, n-C18:0) [cytosol] => ADP [cytosol] + H+ [cytosol] + Phosphatidylglycerophosphate (dioctadecanoyl, n-C18:0) [periplasm] + Phosphate [cytosol]
   Genes: BCBOFKEN_02131 or BCBOFKEN_02626 or BCBOFKEN_03501
   MetaNetX MNXR102555

167. Phosphatidylglycerophosphate transport via ABC system (n-C18:1, periplasm)
   ATP [cytosol] + H2O [cytosol] + Phosphatidylglycerophosphate (dioctadec-11-enoyl, n-C18:1) [cytosol] => ADP [cytosol] + H+ [cytosol] + Phosphatidylglycerophosphate (dioctadec-11-enoyl, n-C18:1) [periplasm] + Phosphate [cytosol]
   Genes: BCBOFKEN_02131 or BCBOFKEN_02626 or BCBOFKEN_03501
   MetaNetX MNXR102558

168. Pantothenate sodium symporter (periplasm)
   Sodium [periplasm] + (R)-Pantothenate [periplasm] => Sodium [cytosol] + (R)-Pantothenate [cytosol]
   Genes: BCBOFKEN_04336
   Rhea 29927, 29928; MetaNetX MNXR103054

169. Propanal transport via channel (periplasm)
   Propanal [cytosol] <=> Propanal [periplasm]
   MetaNetX MNXR103071

170. H+/Propionate symporter (periplasm)
   H+ [periplasm] + Propionate (n-C3:0) [periplasm] => H+ [cytosol] + Propionate (n-C3:0) [cytosol]
   MetaNetX MNXR103092

171. L-Prolinylglycine (Pro-Gly) transport via ABC system (periplasm)
   ATP [cytosol] + H2O [cytosol] + L-Prolinylglycine [periplasm] => ADP [cytosol] + H+ [cytosol] + Phosphate [cytosol] + L-Prolinylglycine [cytosol]
   Genes: BCBOFKEN_03026 or (BCBOFKEN_02277 and BCBOFKEN_05145) or (BCBOFKEN_04394 and BCBOFKEN_05145) or (BCBOFKEN_05144 and BCBOFKEN_05145) or (BCBOFKEN_02277 and BCBOFKEN_05144 and BCBOFKEN_05145)
   MetaNetX MNXR103190

172. L-proline transport via ABC system (periplasm)
   ATP [cytosol] + H2O [cytosol] + L-Proline [periplasm] => ADP [cytosol] + H+ [cytosol] + Phosphate [cytosol] + L-Proline [cytosol]
   Genes: BCBOFKEN_04627
   Rhea 29815, 29816; MetaNetX MNXR103210

173. L-proline reversible transport via proton symport (periplasm)
   H+ [periplasm] + L-Proline [periplasm] => H+ [cytosol] + L-Proline [cytosol]
   Genes: BCBOFKEN_03330
   Rhea 28963, 28964; MetaNetX MNXR103211

174. Putrescine transport via ABC system (periplasm), EC 3.6.3.31
   ATP [cytosol] + H2O [cytosol] + Putrescine [periplasm] => ADP [cytosol] + H+ [cytosol] + Phosphate [cytosol] + Putrescine [cytosol]
   Genes: BCBOFKEN_04915 or (BCBOFKEN_02023 and BCBOFKEN_04915) or (BCBOFKEN_04915 and BCBOFKEN_04917)
   Rhea 29995, 29996; MetaNetX MNXR103338

175. Pyruvate reversible transport via proton symport (periplasm)
   H+ [periplasm] + Pyruvate [periplasm] => H+ [cytosol] + Pyruvate [cytosol]
   MetaNetX MNXR103385

176. D-ribose transport via ABC system (periplasm), EC 3.6.3.17
   ATP [cytosol] + H2O [cytosol] + D-Ribose [periplasm] => ADP [cytosol] + H+ [cytosol] + Phosphate [cytosol] + D-Ribose [cytosol]
   Genes: BCBOFKEN_00649 or BCBOFKEN_03361 or (BCBOFKEN_00648 and BCBOFKEN_03361)
   Rhea 29903, 29904; MetaNetX MNXR104034

177. Salmochelin S4 transport via ABC system periplasm
   ATP [cytosol] + H2O [cytosol] + Salmochelin-S4 [cytosol] => ADP [cytosol] + H+ [cytosol] + Phosphate [cytosol] + Salmochelin-S4 [periplasm]
   MetaNetX MNXR104260

178. Salmochelin SX facilitated transport periplasm
   Salmochelin-SX [periplasm] <=> Salmochelin-SX [cytosol]
   MetaNetX MNXR104262

179. Sulfite transport via ABC system (periplasm)
   ATP [cytosol] + H2O [cytosol] + Sulfite [periplasm] => ADP [cytosol] + H+ [cytosol] + Phosphate [cytosol] + Sulfite [cytosol]
   Genes: (BCBOFKEN_01050 and BCBOFKEN_03738 and BCBOFKEN_03739) or (BCBOFKEN_01050 and BCBOFKEN_03738 and BCBOFKEN_03739 and BCBOFKEN_03740) or (BCBOFKEN_03737 and BCBOFKEN_03738 and BCBOFKEN_03739 and BCBOFKEN_03740)
   MetaNetX MNXR104458

180. Sulfoacetate transport via ABC system (periplasm)
   ATP [cytosol] + H2O [cytosol] + Sulfoacetate [periplasm] => ADP [cytosol] + H+ [cytosol] + Phosphate [cytosol] + Sulfoacetate [cytosol]
   Genes: BCBOFKEN_02624 or BCBOFKEN_05421
   MetaNetX MNXR104645

181. Taurine transport via ABC system (periplasm), EC 3.6.3.36
   ATP [cytosol] + H2O [cytosol] + Taurine [periplasm] => ADP [cytosol] + H+ [cytosol] + Phosphate [cytosol] + Taurine [cytosol]
   Genes: BCBOFKEN_05421
   Rhea 14613, 14614; MetaNetX MNXR104732

182. Thiocyanate transport via diffusion  periplasm to periplasm
   Thiocyanate [periplasm] <=> Thiocyanate [cytosol]
   Genes: none (spontaneous)

183. Thymidine transport in via proton symport (periplasm)
   H+ [periplasm] + Thymidine [periplasm] => H+ [cytosol] + Thymidine [cytosol]
   Genes: BCBOFKEN_02529
   Rhea 29955, 29956; MetaNetX MNXR104818

184. L-threonine transport via ABC system (periplasm)
   ATP [cytosol] + H2O [cytosol] + L-Threonine [periplasm] => ADP [cytosol] + H+ [cytosol] + Phosphate [cytosol] + L-Threonine [cytosol]
   Genes: BCBOFKEN_00883 or (BCBOFKEN_00881 and BCBOFKEN_00883)
   MetaNetX MNXR104849

185. Trinitrotoluene transport via diffusion  periplasm to cytosol  irreversible
   2 4 6 Trinitrotoluene [periplasm] => 2 4 6 Trinitrotoluene [cytosol]

186. Tetracycline transport
   H+ [periplasm] + Tetracycline [periplasm] => H+ [cytosol] + Tetracycline [cytosol]

187. Uridine transport in via proton symport (periplasm)
   H+ [periplasm] + Uridine [periplasm] => H+ [cytosol] + Uridine [cytosol]
   Genes: BCBOFKEN_02529
   Rhea 29951, 29952; MetaNetX MNXR105166

188. Vanillateproton symport transport
   H+ [periplasm] + Vanillate [periplasm] => H+ [cytosol] + Vanillate [cytosol]
   MetaNetX MNXR105192

189. Zinc transport out via antiport (periplasm)
   H+ [periplasm] + Potassium [periplasm] + Zinc [cytosol] => H+ [cytosol] + Potassium [cytosol] + Zinc [periplasm]
   Genes: BCBOFKEN_03305 or BCBOFKEN_04063 or (BCBOFKEN_03305 and BCBOFKEN_05300) or (BCBOFKEN_04063 and BCBOFKEN_05300)
   MetaNetX MNXR105279

190. Autoinducer-2 ABC transporter
   ATP [cytosol] + H2O [cytosol] + (2R,4S)-2-methyl-2,3,3,4-tetrahydroxytetrahydrofuran [periplasm] => ADP [cytosol] + H+ [cytosol] + (2R,4S)-2-methyl-2,3,3,4-tetrahydroxytetrahydrofuran [cytosol] + Phosphate [cytosol]
   Genes: BCBOFKEN_01321 and BCBOFKEN_01322 and BCBOFKEN_01323 and BCBOFKEN_01324

191. Quorum signal AI-2 exporter
   (2R,4S)-2-methyl-2,3,3,4-tetrahydroxytetrahydrofuran [cytosol] => (2R,4S)-2-methyl-2,3,3,4-tetrahydroxytetrahydrofuran [periplasm]
   Genes: BCBOFKEN_03052

192. Arsenate reversible transport via symport (periplasm)
   Arsenate [periplasm] + H+ [periplasm] => Arsenate [cytosol] + H+ [cytosol]
   MetaNetX MNXR96074

193. Arsenate transporter via sodium antiport (periplasm)
   Arsenate [cytosol] + Sodium [periplasm] => Arsenate [periplasm] + Sodium [cytosol]
   Genes: BCBOFKEN_00901
   MetaNetX MNXR96075

194. Choline transport via proton antiport (periplasm)
   Choline [cytosol] + H+ [periplasm] => Choline [periplasm] + H+ [cytosol]
   Genes: BCBOFKEN_03654

195. Choline  sodium cotransport
   Choline [periplasm] + Sodium [periplasm] => Choline [cytosol] + Sodium [cytosol]
   Genes: BCBOFKEN_03243

196. Citrate transport out via proton antiport (periplasm)
   Citrate [cytosol] + H+ [periplasm] => Citrate [periplasm] + H+ [cytosol]
   MetaNetX MNXR96747

197. Citrate transport via sodium symport  periplasm
   Citrate [periplasm] + Sodium [periplasm] => Citrate [cytosol] + Sodium [cytosol]
   Genes: BCBOFKEN_04763

198. Chromate transport via ABC system (periplasm)
   ATP [cytosol] + Chromate [periplasm] + H2O [cytosol] => ADP [cytosol] + Chromate [cytosol] + H+ [cytosol] + Phosphate [cytosol]
   Genes: (BCBOFKEN_01050 and BCBOFKEN_03738 and BCBOFKEN_03739) or (BCBOFKEN_01050 and BCBOFKEN_03738 and BCBOFKEN_03739 and BCBOFKEN_03740) or (BCBOFKEN_03737 and BCBOFKEN_03738 and BCBOFKEN_03739 and BCBOFKEN_03740)
   MetaNetX MNXR96912

199. Chromate transport out via proton antiport (cytoplasm to periplasm)
   Chromate [cytosol] + H+ [periplasm] => Chromate [periplasm] + H+ [cytosol]
   Genes: BCBOFKEN_02656
   MetaNetX MNXR96913

200. L-cysteine export via ABC system (cytoplasm to periplasm), EC 3.6.3.21
   ATP [cytosol] + L-Cysteine [cytosol] + H2O [cytosol] => ADP [cytosol] + L-Cysteine [periplasm] + H+ [cytosol] + Phosphate [cytosol]
   Genes: BCBOFKEN_02414
   Rhea 29783, 29784; MetaNetX MNXR97026

201. L-cysteine uptake via ABC system (periplasm), EC 3.6.3.21
   ATP [cytosol] + L-Cysteine [periplasm] + H2O [cytosol] => ADP [cytosol] + L-Cysteine [cytosol] + H+ [cytosol] + Phosphate [cytosol]
   Genes: BCBOFKEN_03610 or (BCBOFKEN_03609 and BCBOFKEN_03610 and BCBOFKEN_03611)
   Rhea 29783, 29784; MetaNetX MNXR97025

202. L-cysteine export via facilitated transport
   L-Cysteine [cytosol] => L-Cysteine [periplasm]
   Genes: BCBOFKEN_00895 or BCBOFKEN_01401 or BCBOFKEN_02127 or BCBOFKEN_05980
   Rhea 29655, 29656; MetaNetX MNXR97029

203. D-arabinose transport via proton symport (periplasm)
   D Arabinose [periplasm] + H+ [periplasm] => D Arabinose [cytosol] + H+ [cytosol]
   MetaNetX MNXR97148

204. D-arabinose transport via proton antiport (periplasm)
   D Arabinose [cytosol] + H+ [periplasm] => D Arabinose [periplasm] + H+ [cytosol]
   Genes: BCBOFKEN_02537
   MetaNetX MNXR97149

205. Iron (II) transport via ABC system (GTP) (periplasm)
   Fe2+ [periplasm] + GTP [cytosol] + H2O [cytosol] => Fe2+ [cytosol] + GDP [cytosol] + H+ [cytosol] + Phosphate [cytosol]
   Genes: BCBOFKEN_00072 or BCBOFKEN_01236
   MetaNetX MNXR99502

206. Iron(II) transport out via antiport (periplasm)
   Fe2+ [cytosol] + H+ [periplasm] + Potassium [periplasm] => Fe2+ [periplasm] + H+ [cytosol] + Potassium [cytosol]
   Genes: BCBOFKEN_03305 or BCBOFKEN_04063 or (BCBOFKEN_03305 and BCBOFKEN_05300) or (BCBOFKEN_04063 and BCBOFKEN_05300)
   MetaNetX MNXR99507

207. Glycine betaine transport via ABC system (periplasm)
   ATP [cytosol] + Glycine betaine [periplasm] + H2O [cytosol] => ADP [cytosol] + Glycine betaine [cytosol] + H+ [cytosol] + Phosphate [cytosol]
   Genes: BCBOFKEN_03155
   Rhea 32783, 32784; MetaNetX MNXR100314

208. Glycine betaine transport via proton antiport (periplasm)
   Glycine betaine [cytosol] + H+ [periplasm] => Glycine betaine [periplasm] + H+ [cytosol]
   Genes: BCBOFKEN_03654

209. Betaine transport  sodium symport
   Glycine betaine [periplasm] + Sodium [periplasm] => Glycine betaine [cytosol] + Sodium [cytosol]
   Genes: BCBOFKEN_03243

210. Glutathione export via ABC system (cytoplasm to periplasm)
   ATP [cytosol] + Reduced glutathione [cytosol] + H2O [cytosol] => ADP [cytosol] + Reduced glutathione [periplasm] + H+ [cytosol] + Phosphate [cytosol]
   Genes: BCBOFKEN_02414 or BCBOFKEN_05193
   Rhea 29787, 29788; MetaNetX MNXR100447

211. Reduced glutathione via ABC system (periplasm)
   ATP [cytosol] + Reduced glutathione [periplasm] + H2O [cytosol] => ADP [cytosol] + Reduced glutathione [cytosol] + H+ [cytosol] + Phosphate [cytosol]
   Genes: BCBOFKEN_04432 or BCBOFKEN_05146
   Rhea 29787, 29788; MetaNetX MNXR100448

212. L-isoleucine transport via ABC system (periplasm)
   ATP [cytosol] + H2O [cytosol] + L-Isoleucine [periplasm] => ADP [cytosol] + H+ [cytosol] + L-Isoleucine [cytosol] + Phosphate [cytosol]
   Genes: BCBOFKEN_00883 or (BCBOFKEN_00881 and BCBOFKEN_00883) or (BCBOFKEN_00883 and BCBOFKEN_00884)
   Rhea 29819, 29820; MetaNetX MNXR100821

213. L-isoleucine transport out via proton antiport (periplasm)
   H+ [periplasm] + L-Isoleucine [cytosol] => H+ [cytosol] + L-Isoleucine [periplasm]

214. L-leucine transport via ABC system (periplasm)
   ATP [cytosol] + H2O [cytosol] + L-Leucine [periplasm] => ADP [cytosol] + H+ [cytosol] + L-Leucine [cytosol] + Phosphate [cytosol]
   Genes: BCBOFKEN_00883 or (BCBOFKEN_00881 and BCBOFKEN_00883) or (BCBOFKEN_00883 and BCBOFKEN_00884)
   Rhea 29807, 29808; MetaNetX MNXR101054

215. L-leucine transport out via proton antiport (periplasm)
   H+ [periplasm] + L-Leucine [cytosol] => H+ [cytosol] + L-Leucine [periplasm]
   Genes: BCBOFKEN_03858

216. L-lysine transport via ABC system (periplasm), EC 3.6.3.21
   ATP [cytosol] + H2O [cytosol] + L-Lysine [periplasm] => ADP [cytosol] + H+ [cytosol] + L-Lysine [cytosol] + Phosphate [cytosol]
   Genes: BCBOFKEN_03610 or BCBOFKEN_03611
   Rhea 29887, 29888; MetaNetX MNXR101265

217. L-lysine transport out via proton antiport (cytoplasm to periplasm)
   H+ [periplasm] + L-Lysine [cytosol] => H+ [cytosol] + L-Lysine [periplasm]
   Genes: BCBOFKEN_02208
   MetaNetX MNXR101267

218. L-lysine transport in via proton symport (periplasm)
   H+ [periplasm] + L-Lysine [periplasm] => H+ [cytosol] + L-Lysine [cytosol]
   Genes: BCBOFKEN_01415
   Rhea 28911, 28912; MetaNetX MNXR101266

219. Melibiose transport in via symport (periplasm)
   H+ [periplasm] + Melibiose [periplasm] => H+ [cytosol] + Melibiose [cytosol]
   MetaNetX MNXR138587

220. Melibiose transport in via antiport (periplasm)
   H+ [periplasm] + Melibiose [cytosol] => H+ [cytosol] + Melibiose [periplasm]
   Genes: BCBOFKEN_02487 or BCBOFKEN_02537
   MetaNetX MNXR138588

221. L-methionine transport via ABC system (periplasm)
   ATP [cytosol] + H2O [cytosol] + L-Methionine [periplasm] => ADP [cytosol] + H+ [cytosol] + L-Methionine [cytosol] + Phosphate [cytosol]
   Genes: BCBOFKEN_02630 or BCBOFKEN_03670 or (BCBOFKEN_03670 and BCBOFKEN_05094) or (BCBOFKEN_03670 and BCBOFKEN_05092 and BCBOFKEN_05094)
   Rhea 29779, 29780; MetaNetX MNXR101489

222. L-methionine tranport out via proton antiport (periplasm)
   H+ [periplasm] + L-Methionine [cytosol] => H+ [cytosol] + L-Methionine [periplasm]
   Genes: BCBOFKEN_03858

223. L-serine reversible transport via proton symport (periplasm)
   H+ [periplasm] + L-Serine [periplasm] => H+ [cytosol] + L-Serine [cytosol]
   Genes: BCBOFKEN_01740 or BCBOFKEN_02046
   Rhea 28887, 28888; MetaNetX MNXR104352

224. L-serine export via facilitated transport
   L-Serine [cytosol] => L-Serine [periplasm]
   Genes: BCBOFKEN_00895

225. Spermidine transport via ABC system (periplasm), EC 3.6.3.31
   ATP [cytosol] + H2O [cytosol] + Spermidine [periplasm] => ADP [cytosol] + H+ [cytosol] + Phosphate [cytosol] + Spermidine [cytosol]
   Genes: BCBOFKEN_04915 and BCBOFKEN_04917
   Rhea 29999, 30000; MetaNetX MNXR104494

226. Spermidine transport out via proton antiport (periplasm)
   H+ [periplasm] + Spermidine [cytosol] => H+ [cytosol] + Spermidine [periplasm]
   Genes: BCBOFKEN_00156
   Rhea 28735, 28736; MetaNetX MNXR104497

227. L-valine transport via ABC system (periplasm)
   ATP [cytosol] + H2O [cytosol] + L-Valine [periplasm] => ADP [cytosol] + H+ [cytosol] + Phosphate [cytosol] + L-Valine [cytosol]
   Genes: BCBOFKEN_00883 or (BCBOFKEN_00881 and BCBOFKEN_00883) or (BCBOFKEN_00883 and BCBOFKEN_00884)
   Rhea 29803, 29804; MetaNetX MNXR105187

228. L-valine transport out via proton antiport (periplasm)
   H+ [periplasm] + L-Valine [cytosol] => H+ [cytosol] + L-Valine [periplasm]
   Genes: BCBOFKEN_01060

229. L-valine reversible transport via proton symport (periplasm)
   H+ [periplasm] + L-Valine [periplasm] => H+ [cytosol] + L-Valine [cytosol]
   Genes: BCBOFKEN_01060
   MetaNetX MNXR105188